LWP-GS in an organism or community that the file does not name
Subsystem of SGB_010 (petemeng/metagenomics-best-practices), a genome-scale metabolic model of an organism or community that the file does not name. It holds 3 reactions and 2 genes.

1. 5-Methyltetrahydrofolate:Corrinoid Co-methyltransferase (rxn06149_c0), EC 2.1.1.258
   H+ + 5-Methyltetrahydrofolate + Corrinoid <-> Tetrahydrofolate + Methylcorrinoid  (cytosol)
   Genes: SGB_010__k141_52724_9
   MetaNetX MNXR107429

2. carbon monoxide dehydrogenase/acetyl-CoA synthase (CODH/ACS) (rxn15962_c0), EC 1.2.7.4
   H+ + Acetyl-CoA + H4MPT -> CoA + 5-Methyl-H4MPT + CO  (cytosol)
   Genes: SGB_010__k141_39109_2

3. carbon-monoxide,water:ferredoxin oxidoreductase (rxn07189_c0), EC 1.2.7.4
   H2O + 2 Oxidizedferredoxin + CO <-> 3 H+ + CO2 + 2 Reducedferredoxin  (cytosol)
   Genes: SGB_010__k141_39109_2
   KEGG R07157; MetaNetX MNXR110856